Pyrimidine metabolism in Acinetobacter baumannii strain 470.2929
Subsystem of iCN718 strain model 470.2929, a genome-scale metabolic model of Acinetobacter baumannii strain 470.2929. It holds 27 reactions and 15 genes.

1. DTMP kinase (DTMPK), EC 2.7.4.12, 2.7.4.13, 2.7.4.9
   ATP C10H12N5O13P3 + DTMP C10H13N2O8P <=> ADP C10H12N5O10P2 + DTDP C10H13N2O11P2  (cytosol)
   Genes: ABAYE0933

2. Nucleoside-diphosphate kinase (ATP:dTDP) (NDPK4), EC 2.7.4.6
   ATP C10H12N5O13P3 + DTDP C10H13N2O11P2 <=> ADP C10H12N5O10P2 + DTTP C10H13N2O14P3  (cytosol)
   Genes: ABAYE3267

3. Cytidylate kinase (CMP) (CYTK1), EC 2.7.4.14, 2.7.4.25
   ATP C10H12N5O13P3 + CMP C9H12N3O8P <=> ADP C10H12N5O10P2 + CDP C9H12N3O11P2  (cytosol)
   Genes: ABAYE2062

4. Nucleoside-diphosphate kinase (ATP:CDP) (NDPK3), EC 2.7.4.6
   ATP C10H12N5O13P3 + CDP C9H12N3O11P2 <=> ADP C10H12N5O10P2 + CTP C9H12N3O14P3  (cytosol)
   Genes: ABAYE3267

5. DCTP deaminase (DCTPD2), EC 3.5.4.13
   CTP C9H12N3O14P3 + H2O + H+ => Ammonium + UTP C9H11N2O15P3  (cytosol)
   Genes: ABAYE3025

6. CTP synthase (glutamine) (CTPS2), EC 6.3.4.2
   ATP C10H12N5O13P3 + L-Glutamine + H2O + UTP C9H11N2O15P3 => ADP C10H12N5O10P2 + CTP C9H12N3O14P3 + L-Glutamate + 2 H+ + Phosphate  (cytosol)
   Genes: pyrG

7. Nucleoside triphosphate pyrophosphorylase (utp) (NTPP8), EC 3.6.1.8, 3.6.1.9
   H2O + UTP C9H11N2O15P3 => H+ + Diphosphate + UMP C9H11N2O9P  (cytosol)
   Genes: ABAYE3179

8. Uracil phosphoribosyltransferase (UPPRT), EC 2.4.2.9
   5-Phospho-alpha-D-ribose 1-diphosphate + Uracil <=> Diphosphate + UMP C9H11N2O9P  (cytosol)
   Genes: ABAYE3047

9. 5'-nucleotidase (UMP) (NTD2), EC 3.1.3.5
   H2O + UMP C9H11N2O9P => Phosphate + Uridine  (cytosol)
   Genes: ABAYE1047 or ABAYE1886

10. Ribonucleoside-diphosphate reductase (CDP) (RNDR3), EC 1.17.4.1
   CDP C9H12N3O11P2 + Reduced thioredoxin => DCDP C9H12N3O10P2 + H2O + Oxidized thioredoxin  (cytosol)
   Genes: ABAYE3065 and ABAYE3067

11. Nucleoside-diphosphate kinase (ATP:dCDP) (NDPK7), EC 2.7.4.6
   ATP C10H12N5O13P3 + DCDP C9H12N3O10P2 <=> ADP C10H12N5O10P2 + DCTP C9H12N3O13P3  (cytosol)
   Genes: ABAYE3267

12. DCTP deaminase (DCTPD), EC 3.5.4.13
   DCTP C9H12N3O13P3 + H2O + H+ => DUTP C9H11N2O14P3 + Ammonium  (cytosol)
   Genes: ABAYE3025

13. Nucleoside-diphosphate kinase (ATP:dUDP) (NDPK6), EC 2.7.4.6
   ATP C10H12N5O13P3 + DUDP C9H11N2O11P2 <=> ADP C10H12N5O10P2 + DUTP C9H11N2O14P3  (cytosol)
   Genes: ABAYE3267

14. DUTP diphosphatase (DUTPDP), EC 3.6.1.-, 3.6.1.23, 3.6.1.9
   DUTP C9H11N2O14P3 + H2O => DUMP C9H11N2O8P + H+ + Diphosphate  (cytosol)
   Genes: ABAYE3179 or ABAYE2929

15. Uridylate kinase (dUMP) (URIDK2r), EC 2.7.4.13, 2.7.4.4, 2.7.4.9
   ATP C10H12N5O13P3 + DUMP C9H11N2O8P <=> ADP C10H12N5O10P2 + DUDP C9H11N2O11P2  (cytosol)
   Genes: ABAYE0933

16. Cytidylate kinase (dCMP) (CYTK2), EC 2.7.4.13, 2.7.4.14, 2.7.4.25
   ATP C10H12N5O13P3 + DCMP C9H12N3O7P <=> ADP C10H12N5O10P2 + DCDP C9H12N3O10P2  (cytosol)
   Genes: ABAYE2062

17. Thioredoxin reductase (NADPH) (TRDR), EC 1.6.4.5, 1.8.1.9
   H+ + NADPH + Oxidized thioredoxin => NADP+ + Reduced thioredoxin  (cytosol)
   Genes: ABAYE2940 or ABAYE3661

18. Ribonucleoside-diphosphate reductase (UDP) (RNDR4), EC 1.17.4.1
   Reduced thioredoxin + UDP C9H11N2O12P2 => DUDP C9H11N2O11P2 + H2O + Oxidized thioredoxin  (cytosol)
   Genes: ABAYE3065 and ABAYE3067

19. Deoxyuridine phosphorylase (DURIPP), EC 2.4.2.1, 2.4.2.2, 2.4.2.3
   Deoxyuridine + Phosphate => 2-Deoxy-D-ribose 1-phosphate + Uracil  (cytosol)

20. Pseudouridylate synthase (PSUDS)
   2 H+ + Alpha-D-Ribose 5-phosphate + Uracil <=> H2O + Pseudouridine 5 phosphate C9H11N2O9P  (cytosol)
   Genes: ABAYE1445

21. Cytosine deaminase (CSND), EC 3.5.4.1
   Cytosine + H2O + H+ <=> Ammonium + Uracil  (cytosol)

22. 5'-nucleotidase (CMP) (NTD4), EC 3.1.3.5, 3.1.3.91
   CMP C9H12N3O8P + H2O => Cytidine + Phosphate  (cytosol)
   Genes: ABAYE1047 or ABAYE1886

23. Cytidine deaminase (CYTD), EC 3.5.4.5
   Cytidine + H2O + H+ => Ammonium + Uridine  (cytosol)

24. 5'-nucleotidase (dCMP) (NTD3), EC 3.1.3.5, 3.1.3.89
   DCMP C9H12N3O7P + H2O => Deoxycytidine + Phosphate  (cytosol)
   Genes: ABAYE1047 or ABAYE1886

25. 5'-nucleotidase (dTMP) (NTD5), EC 3.1.3.35, 3.1.3.5, 3.1.3.89
   DTMP C10H13N2O8P + H2O => Phosphate + Thymidine C10H14N2O5  (cytosol)
   Genes: ABAYE1047 or ABAYE1886

26. Thymidine phosphorylase (TMDPP), EC 2.4.2.2, 2.4.2.4
   Phosphate + Thymidine C10H14N2O5 => 2-Deoxy-D-ribose 1-phosphate + Thymine C5H6N2O2  (cytosol)

27. 5-Methylcytosine aminohydrolase (MCSNAH), EC 3.5.4.1
   5-Methylcytosine + H2O + H+ => Ammonium + Thymine C5H6N2O2  (cytosol)

Genes: pyrG, ABAYE3267, ABAYE3065, ABAYE3067, ABAYE0933, ABAYE2062, ABAYE2940, ABAYE3661, ABAYE3047, ABAYE1445, ABAYE1047, ABAYE1886, ABAYE3025, ABAYE3179, ABAYE2929